One subsystem of Path2Models BMID000000142758, a genome-scale metabolic model of Streptococcus salivarius (strain 57.I): 4 reactions and 4 genes.
The model assigns no subsystems; reactions are grouped by the KEGG pathway of their KEGG reaction, so a group may be only a fragment of its pathway. Arrows are two-way because the pipeline did not curate directions.

1. 3,4-dihydroxyphenylethyleneglycol:NAD+ oxidoreductase, EC 1.1.1.1
   3,4-dihydroxyphenylethyleneglycol + NAD(+) ⇌ H(+) + NADH(2-) + 3,4-dihydroxymandelaldehyde  (intracellular)
   Genes: Ssal_00122 or Ssal_00991 or Ssal_00992
   KEGG R04880

2. L-tyrosine:2-oxoglutarate aminotransferase, EC 2.6.1.1, 2.6.1.5, 2.6.1.57, 2.6.1.9
   2-oxoglutarate + L-tyrosine zwitterion ⇌ 3-(4-hydroxyphenyl)pyruvate + L-glutamate  (intracellular)
   Genes: Ssal_01325
   KEGG R00734

3. L-Tyrosine:oxygen oxidoreductase (deaminating), EC 1.4.3.2
   H(+) + H2O + dioxygen + L-tyrosine zwitterion ⇌ H(+) + NH4(+) + 3-(4-hydroxyphenyl)pyruvate + hydrogen peroxide  (intracellular)
   Genes: Ssal_01325
   KEGG R00729

4. L-tyrosine:pyruvate aminotransferase, EC 2.6.1.58
   pyruvate + L-tyrosine zwitterion ⇌ 3-(4-hydroxyphenyl)pyruvate + L-alanine zwitterion  (intracellular)
   Genes: Ssal_01325
   KEGG R09254

Subsystem: Tyrosine metabolism